Model Exported from COBRA Toolbox (emilpaulitz/PCM): Carotenoid metabolism
Organism: Arabidopsis thaliana
25 reactions and 15 genes.

- Prephytoene diphosphate => Diphosphate, Pyrophosphate + all-trans-Phytoene in the chloroplast. prephytoene diphosphate:geranylgeranyl-diphosphate geranylgeranyltransferase; 2.5.2.32 (EC 2.5.1.32), encoded by LOC103719284.
- Prephytoene diphosphate <=> Diphosphate, Pyrophosphate + 15-cis-Phytoene in the chloroplast. prephytoene diphosphate:geranylgeranyl-diphosphate geranylgeranyltransferase; 2.5.2.32 (EC 2.5.1.32), encoded by PSY [AT5G17230].
- 15-cis-Phytoene + 2 Plastoquinone-9 => 2 Plastoquinol-9 + 9,15,9'-tricis-zeta-Carotene in the chloroplast. 15-cis-phytoene:plastoquinone oxidoreductase (EC 1.3.5.5), encoded by lcl_NC_052397.1_prot_XP_038983130.1_586 or lcl_NC_052397.1_prot_XP_038983131.1_587 or lcl_NC_052397.1_prot_XP_038983132.1_588 or lcl_NC_052397.1_prot_XP_038983133.1_589 or lcl_NC_052397.1_prot_XP_038983134.1_590 or lcl_NC_052397.1_prot_XP_038983135.1_591 or lcl_NC_052397.1_prot_XP_038983136.1_592.
- 9,15,9'-tricis-zeta-Carotene <=> 9,9'-dicis-zeta-Carotene in the chloroplast. 9,15,9'-tricis-zeta-carotene cis-trans-isomerase (EC 5.2.1.12), encoded by Z-ISO [At1g10830].
- 15-cis-Phytoene + Plastoquinone-9 => Plastoquinol-9 + 15,9'-dicis-Phytofluene in the chloroplast. 15-cis-phytoene:plastoquinone oxidoreductase (EC 1.3.5.5), encoded by lcl_NC_052397.1_prot_XP_038983130.1_586 or lcl_NC_052397.1_prot_XP_038983131.1_587 or lcl_NC_052397.1_prot_XP_038983132.1_588 or lcl_NC_052397.1_prot_XP_038983133.1_589 or lcl_NC_052397.1_prot_XP_038983134.1_590 or lcl_NC_052397.1_prot_XP_038983135.1_591 or lcl_NC_052397.1_prot_XP_038983136.1_592.
- Plastoquinone-9 + 15,9'-dicis-Phytofluene => Plastoquinol-9 + 9,15,9'-tricis-zeta-Carotene in the chloroplast. 15,9'-dicis-phytofluene:plastoquinone oxidoreductase (EC 1.3.5.5), encoded by lcl_NC_052397.1_prot_XP_038983130.1_586 or lcl_NC_052397.1_prot_XP_038983131.1_587 or lcl_NC_052397.1_prot_XP_038983132.1_588 or lcl_NC_052397.1_prot_XP_038983133.1_589 or lcl_NC_052397.1_prot_XP_038983134.1_590 or lcl_NC_052397.1_prot_XP_038983135.1_591 or lcl_NC_052397.1_prot_XP_038983136.1_592.
- NAD+ + all-trans-Phytoene => NADH + H+, proton + all-trans-Phytofluene in the chloroplast. 15-cis-phytoene:plastoquinone oxidoreductase (EC 1.3.5.5), encoded by lcl_NC_052397.1_prot_XP_038983130.1_586 or lcl_NC_052397.1_prot_XP_038983131.1_587 or lcl_NC_052397.1_prot_XP_038983132.1_588 or lcl_NC_052397.1_prot_XP_038983133.1_589 or lcl_NC_052397.1_prot_XP_038983134.1_590 or lcl_NC_052397.1_prot_XP_038983135.1_591 or lcl_NC_052397.1_prot_XP_038983136.1_592.
- NADH + O2, oxygen + H+, proton + all-trans-zeta-Carotene => 2 H2O, water + NAD+ + all-trans-Neurosporene in the chloroplast. zeta-Carotene, hydrogen-donor:oxygen oxidoreductase (EC 1.3.5.6, 1.3.99.30), no gene assigned.
- O2, oxygen + H+, proton + [Reduced NADPH---hemoprotein reductase] + alpha-Carotene <=> H2O, water + [Oxidized NADPH---hemoprotein reductase] + alpha-Cryptoxanthin in the chloroplast. alpha-carotene,[reduced NADPH---hemoprotein reductase]:oxygen oxidoreductase (3-hydroxylating) (EC 1.14.14.158), no gene assigned.
- O2, oxygen + 2 H+, proton + 2 Reduced ferredoxin + alpha-Cryptoxanthin <=> H2O, water + 2 Oxidized ferredoxin + Lutein in the chloroplast. alpha-cryptoxanthin,reduced ferredoxin [iron-sulfur] cluster:oxygen 3-oxidoreductase (EC 1.14.15.24), no gene assigned.
- O2, oxygen + 2 alpha-Zeacarotene <=> 2 H2O, water + 2 delta-Carotene in the chloroplast. rxn04770, no gene assigned. GPR unknown but connects the carotenoid metabolism
- delta-Carotene => alpha-Carotene in the chloroplast. carotenoid beta-end group lyase (decyclizing); 5.5.1.19, encoded by lcl_NC_052392.1_prot_XP_008811265.2_937 or lcl_NC_052392.1_prot_XP_038983633.1_1225.
- delta-Carotene <=> epsilon-Carotene in the chloroplast. carotenoid psi-end group lyase (decyclizing); 5.5.1.18, encoded by LUT2 [AT5G57030].
- NADPH + [Oxidized NADPH---hemoprotein reductase] <=> NADP+ + [Reduced NADPH---hemoprotein reductase] in the chloroplast. cytochrome P-450 reductase (EC 1.6.2.4), no gene assigned. Probably in the ER; noother way to reduce this compound was found
- NADH + O2, oxygen + H+, proton + all-trans-Neurosporene => 2 H2O, water + NAD+ + Lycopene in the chloroplast. Neurosporene, hydrogen-donor:oxygen oxidoreductase (EC 1.3.5.6, 1.3.99.30), no gene assigned.
- Lycopene => gamma-carotene in the chloroplast. carotenoid beta-end group lyase (decyclizing) (EC 5.5.1.19), encoded by lcl_NC_052392.1_prot_XP_008811265.2_937 or lcl_NC_052392.1_prot_XP_038983633.1_1225.
- gamma-carotene => beta-Carotene in the chloroplast. carotenoid beta-end group lyase (decyclizing) (EC 5.5.1.19), encoded by lcl_NC_052392.1_prot_XP_008811265.2_937 or lcl_NC_052392.1_prot_XP_038983633.1_1225.
- 2 O2, oxygen + 4 H+, proton + 4 Reduced ferredoxin + beta-Carotene => 2 H2O, water + 4 Oxidized ferredoxin + Zeaxanthin in the chloroplast. beta-carotene,reduced ferredoxin [iron-sulfur] cluster:oxygen 3-oxidoreductase (EC 1.14.15.24), no gene assigned.
- O2, oxygen + 2 H+, proton + 2 Reduced ferredoxin + Zeaxanthin => H2O, water + 2 Oxidized ferredoxin + Antheraxanthin in the chloroplast. zeaxanthin,NADH:oxygen oxidoreductase (EC 1.14.15.21), encoded by LOC103712512.
- O2, oxygen + 2 H+, proton + 2 Reduced ferredoxin + Antheraxanthin => H2O, water + 2 Oxidized ferredoxin + Violaxanthin in the chloroplast. zeaxanthin,NADH:oxygen oxidoreductase (EC 1.14.15.21), encoded by LOC103712512.
- 2 O2, oxygen + 4 H+, proton + 4 Reduced ferredoxin + Zeaxanthin => 2 H2O, water + 4 Oxidized ferredoxin + Violaxanthin in the chloroplast. zeaxanthin,NADH:oxygen oxidoreductase (EC 1.14.15.21), encoded by LOC103712512.
- all-trans-Neurosporene <=> alpha-Zeacarotene in the chloroplast. carotenoid psi-end group lyase (decyclizing); 5.5.1.18, encoded by LUT2 [AT5G57030].
- all-trans-Neurosporene <=> beta-Zeacarotene in the chloroplast. carotenoid beta-end group lyase (decyclizing); 5.5.1.19, encoded by LYC [AT3G10230].
- beta-Zeacarotene <=> 7,8-Dihydro-beta-carotene in the chloroplast. carotenoid beta-end group lyase (decyclizing); 5.5.1.19, encoded by LYC [AT3G10230].
- NAD+ + all-trans-Phytofluene => NADH + H+, proton + all-trans-zeta-Carotene in the chloroplast. 15-cis-phytoene:acceptor oxidoreductase (EC 1.3.5.5, 1.3.99.30), encoded by lcl_NC_052397.1_prot_XP_038983130.1_586 or lcl_NC_052397.1_prot_XP_038983131.1_587 or lcl_NC_052397.1_prot_XP_038983132.1_588 or lcl_NC_052397.1_prot_XP_038983133.1_589 or lcl_NC_052397.1_prot_XP_038983134.1_590 or lcl_NC_052397.1_prot_XP_038983135.1_591 or lcl_NC_052397.1_prot_XP_038983136.1_592.